ascorbateglutathionecycle in an organism or community that the file does not name
Subsystem of Core_model_1_0_0_alpha (Subasree514/Flux_Simulations), a genome-scale metabolic model of an organism or community that the file does not name. It holds 5 reactions.

- 2 GSH + L-DEHYDRO-ASCORBATE → OXIDIZED-GLUTATHIONE + L-Ascorbate in the mitochondrion. 1.8.5.1-RXN:Glutathione dehydrogenase (ascorbate), no gene assigned.
- L-DEHYDRO-ASCORBATE + 2 GSH → OXIDIZED-GLUTATHIONE + L-Ascorbate in the plastid. 1.8.5.1-RXN:Glutathione dehydrogenase (ascorbate), no gene assigned.
- 2 L-Ascorbate + HYDROGEN-PEROXIDE → 2 H2O + 2 monodehydroascorbate radical in the plastid. RXN-3521:NIL (EC 1.11.1.11), no gene assigned.
- H+ + NADPH + 2 monodehydroascorbate radical → NADP + 2 L-Ascorbate in the plastid. RXN-3522:NIL (EC 1.6.5.4), no gene assigned.
- 2 monodehydroascorbate radical → L-DEHYDRO-ASCORBATE + L-Ascorbate in the plastid. RXN-3523:NIL, no gene assigned.